Linoleate metabolism in Homo sapiens
Subsystem of blankName (QuantitativeBiology/ai-hackathon-humangem), a genome-scale metabolic model of Homo sapiens. It holds 35 reactions and 63 genes.

1. linoleate:oxygen 9-oxidoreductase
   linoleate + O2 -> 9(S)-HPODE  (cytosol)

2. MAR02438, EC 1.14.99.1
   9(S)-HPODE + H+ + NADPH <-> 9-hydroxyoctadecadienoate + H2O + NADP+  (cytosol)
   Genes: PTGS2 or PTGS1

3. linoleate:oxygen 11S-oxidoreductase, EC 1.13.11.45
   linoleate + O2 -> 11-HpODE  (cytosol)
   Evidence: PMID 11686005

4. Linoleate:oxygen 13-oxidoreductase, EC 1.13.11.12, 1.13.11.33
   linoleate + O2 -> 13(S)-HPODE  (cytosol)
   Genes: ALOX15 or ALOX15B

5. MAR02441, EC 1.11.1.9
   13(S)-HPODE + H+ + NADPH -> 13(S)-HODE + H2O + NADP+  (cytosol)
   Genes: GPX7 or PRDX6 or GPX8 or GPX4 or GPX2 or GPX6 or GPX3 or GPX5 or GPX1

6. MAR02442
   13(S)-HPODE + H2O <-> 4-hydroperoxy-2-nonenal + nonanoic acid  (cytosol)
   Evidence: PMID 11408659, 11686005

7. MAR02453
   4-hydroperoxy-2-nonenal <-> 4-oxo-2-nonenal + H2O  (cytosol)
   Evidence: PMID 11408659, 11686005

8. MAR02451
   1-hydroperoxy-8-carboxyoctyl-3,4-epoxynon-(2E)-enyl-ether <-> 4-oxo-2-nonenal + azelaic acid + 3 H+  (cytosol)
   Evidence: PMID 11686005, 11408659

9. MAR02452
   1-hydroperoxy-8-carboxyoctyl-3,4-epoxynon-(2E)-enyl-ether <-> 3,4-epoxynonanal + azelaic acid + H+  (cytosol)
   Evidence: PMID 11686005, 11408659

10. MAR02454
   3,4-epoxynonanal <-> 4-hydroxy-2-nonenal  (cytosol)
   Evidence: PMID 11686005, 11408659

11. MAR02443
   13(S)-HPODE + ferricytochrome C + H+ <-> 13-oxy-radical-octadecadienoate + ferrocytochrome C + H2O  (cytosol)

12. MAR02444
   13-oxo-(9Z,11E)-tridecadienoate + pentyl radical <-> 13-oxy-radical-octadecadienoate  (cytosol)
   Evidence: PMID 11742529

13. MAR02445
   12,13-epoxylinoleic acid-radical <-> 13-oxy-radical-octadecadienoate  (cytosol)
   Evidence: PMID 11742529

14. MAR02447
   12,13-epoxy-9-alkoxy-(10E)-octadecenoate + ferricytochrome C + H2O <-> 12,13-epoxy-9-hydroperoxy-(10E)-octadecenoate + ferrocytochrome C + H+  (cytosol)

15. MAR02446
   12,13-epoxy-9-hydroperoxy-(10E)-octadecenoate + monodehydroascorbate <-> 12,13-epoxylinoleic acid-radical + ascorbate + O2  (cytosol)
   Evidence: PMID 11742529

16. MAR02455, EC 1.14.14.1
   H+ + linoleate + NADPH + O2 -> 9(10)-EpOME + H2O + NADP+  (cytosol)
   Genes: CYP3A43 or CYP2D6 or CYP3A5 or CYP2C18 or CYP2E1 or CYP2J2 or CYP19A1 or CYP1B1 or CYP2C9 or CYP2C8 or CYP1A1 or CYP1A2 or CYP4B1 or CYP2U1 or CYP3A4 or CYP3A7 or CYP2C19 or CYP2S1 or CYP4F11 or CYP4Z1 or CYP4F12 or CYP4X1 or CYP4F8 or CYP2B6 or CYP2F1 or CYP2A13 or CYP2A7 or CYP2A6

17. 9(10)-EpOME hydrolase, EC 3.3.2.9, 3.3.2.10
   9(10)-EpOME + H2O <-> 9,10-hydroxyoctadec-12(Z)-enoate  (cytosol)
   Genes: EPHX2 or EPHX1
   Evidence: PMID 10933884

18. MAR02461, EC 2.4.1.17
   9,10-hydroxyoctadec-12(Z)-enoate + UDP-glucuronate <-> 9-hydroxy-10-O-D-glucuronoside-(12Z)-octadecenoate + H+ + UDP  (cytosol)
   Genes: UGT2B10 or UGT2A3 or UGT2B28 or UGT3A1 or UGT2B4 or UGT1A6 or UGT3A2 or UGT2B7 or UGT2A1 or UGT2B15 or UGT2B17 or UGT2B11 or UGT1A5 or UGT1A9 or UGT1A1 or UGT1A8 or UGT1A10 or UGT1A3 or UGT1A7 or UGT1A4
   Evidence: PMID 10933884

19. MAR02463, EC 2.4.1.17
   10-hydroxy-octadec-(12Z)-enoate-9-beta-D-glucuronide + H+ + UDP <-> 9,10-hydroxyoctadec-12(Z)-enoate + UDP-glucuronate  (cytosol)
   Genes: UGT2B10 or UGT2A3 or UGT2B28 or UGT3A1 or UGT2B4 or UGT1A6 or UGT3A2 or UGT2B7 or UGT2A1 or UGT2B15 or UGT2B17 or UGT2B11 or UGT1A5 or UGT1A9 or UGT1A1 or UGT1A8 or UGT1A10 or UGT1A3 or UGT1A7 or UGT1A4
   Evidence: PMID 10933884

20. MAR02467, EC 2.4.1.17
   12,13-hydroxyoctadec-9(z)-enoate + UDP-glucuronate <-> 12-hydroxy-13-O-D-glucuronoside-octadec-(9Z)-enoate + H+ + UDP  (cytosol)
   Genes: UGT2B10 or UGT2A3 or UGT2B28 or UGT3A1 or UGT2B4 or UGT1A6 or UGT3A2 or UGT2B7 or UGT2A1 or UGT2B15 or UGT2B17 or UGT2B11 or UGT1A5 or UGT1A9 or UGT1A1 or UGT1A8 or UGT1A10 or UGT1A3 or UGT1A7 or UGT1A4
   Evidence: PMID 10933884

21. MAR02469, EC 2.4.1.17
   12,13-hydroxyoctadec-9(z)-enoate + UDP-glucuronate <-> 12-O-D-glucuronoside-13-hydroxyoctadec-(9Z)-enoate + H+ + UDP  (cytosol)
   Genes: UGT2B10 or UGT2A3 or UGT2B28 or UGT3A1 or UGT2B4 or UGT1A6 or UGT3A2 or UGT2B7 or UGT2A1 or UGT2B15 or UGT2B17 or UGT2B11 or UGT1A5 or UGT1A9 or UGT1A1 or UGT1A8 or UGT1A10 or UGT1A3 or UGT1A7 or UGT1A4
   Evidence: PMID 10933884

22. MAR02456, EC 1.14.14.1
   H+ + linoleate + NADPH + O2 -> 9(10)-EpOME + H2O + NADP+  (endoplasmic reticulum)
   Genes: CYP3A43 or CYP2D6 or CYP3A5 or CYP2C18 or CYP2E1 or CYP2J2 or CYP19A1 or CYP1B1 or CYP2C9 or CYP2C8 or CYP1A1 or CYP1A2 or CYP4B1 or CYP2U1 or CYP3A4 or CYP3A7 or CYP2C19 or CYP2S1 or CYP4F11 or CYP4Z1 or CYP4F12 or CYP4X1 or CYP4F8 or CYP2B6 or CYP2F1 or CYP2A13 or CYP2A7 or CYP2A6

23. 9(10)-EpOME hydrolase, EC 3.3.2.9, 3.3.2.10
   9(10)-EpOME + H2O <-> 9,10-hydroxyoctadec-12(Z)-enoate  (endoplasmic reticulum)
   Genes: EPHX2 or EPHX1
   Evidence: PMID 10933884

24. MAR02462, EC 2.4.1.17
   9,10-hydroxyoctadec-12(Z)-enoate + UDP-glucuronate -> 9-hydroxy-10-O-D-glucuronoside-(12Z)-octadecenoate + H+ + UDP  (endoplasmic reticulum)
   Genes: UGT2B10 or UGT2A3 or UGT2B28 or UGT3A1 or UGT2B4 or UGT1A6 or UGT3A2 or UGT2B7 or UGT2A1 or UGT2B15 or UGT2B17 or UGT2B11 or UGT1A5 or UGT1A9 or UGT1A1 or UGT1A8 or UGT1A10 or UGT1A3 or UGT1A7 or UGT1A4
   Evidence: PMID 10933884

25. MAR02464, EC 2.4.1.17
   9,10-hydroxyoctadec-12(Z)-enoate + UDP-glucuronate -> 10-hydroxy-octadec-(12Z)-enoate-9-beta-D-glucuronide + H+ + UDP  (endoplasmic reticulum)
   Genes: UGT2B10 or UGT2A3 or UGT2B28 or UGT3A1 or UGT2B4 or UGT1A6 or UGT3A2 or UGT2B7 or UGT2A1 or UGT2B15 or UGT2B17 or UGT2B11 or UGT1A5 or UGT1A9 or UGT1A1 or UGT1A8 or UGT1A10 or UGT1A3 or UGT1A7 or UGT1A4
   Evidence: PMID 10933884

26. MAR02457, EC 1.14.14.1
   H+ + linoleate + NADPH + O2 -> 12(13)-EpOME + H2O + NADP+  (cytosol)
   Genes: CYP3A43 or CYP2D6 or CYP3A5 or CYP2C18 or CYP2E1 or CYP2J2 or CYP19A1 or CYP1B1 or CYP2C9 or CYP2C8 or CYP1A1 or CYP1A2 or CYP4B1 or CYP2U1 or CYP3A4 or CYP3A7 or CYP2C19 or CYP2S1 or CYP4F11 or CYP4Z1 or CYP4F12 or CYP4X1 or CYP4F8 or CYP2B6 or CYP2F1 or CYP2A13 or CYP2A7 or CYP2A6

27. MAR02465, EC 3.3.2.9, 3.3.2.10
   12(13)-EpOME + H2O <-> 12,13-hydroxyoctadec-9(z)-enoate  (cytosol)
   Genes: EPHX2 or EPHX1
   Evidence: PMID 10933884

28. MAR02458, EC 1.14.14.1
   H+ + linoleate + NADPH + O2 -> 12(13)-EpOME + H2O + NADP+  (endoplasmic reticulum)
   Genes: CYP3A43 or CYP2D6 or CYP3A5 or CYP2C18 or CYP2E1 or CYP2J2 or CYP19A1 or CYP1B1 or CYP2C9 or CYP2C8 or CYP1A1 or CYP1A2 or CYP4B1 or CYP2U1 or CYP3A4 or CYP3A7 or CYP2C19 or CYP2S1 or CYP4F11 or CYP4Z1 or CYP4F12 or CYP4X1 or CYP4F8 or CYP2B6 or CYP2F1 or CYP2A13 or CYP2A7 or CYP2A6

29. MAR02466, EC 3.3.2.9, 3.3.2.10
   12(13)-EpOME + H2O <-> 12,13-hydroxyoctadec-9(z)-enoate  (endoplasmic reticulum)
   Genes: EPHX2 or EPHX1
   Evidence: PMID 10933884

30. MAR02468, EC 2.4.1.17
   12,13-hydroxyoctadec-9(z)-enoate + UDP-glucuronate -> 12-hydroxy-13-O-D-glucuronoside-octadec-(9Z)-enoate + H+ + UDP  (endoplasmic reticulum)
   Genes: UGT2B10 or UGT2A3 or UGT2B28 or UGT3A1 or UGT2B4 or UGT1A6 or UGT3A2 or UGT2B7 or UGT2A1 or UGT2B15 or UGT2B17 or UGT2B11 or UGT1A5 or UGT1A9 or UGT1A1 or UGT1A8 or UGT1A10 or UGT1A3 or UGT1A7 or UGT1A4
   Evidence: PMID 10933884

31. MAR02470, EC 2.4.1.17
   12,13-hydroxyoctadec-9(z)-enoate + UDP-glucuronate -> 12-O-D-glucuronoside-13-hydroxyoctadec-(9Z)-enoate + H+ + UDP  (endoplasmic reticulum)
   Genes: UGT2B10 or UGT2A3 or UGT2B28 or UGT3A1 or UGT2B4 or UGT1A6 or UGT3A2 or UGT2B7 or UGT2A1 or UGT2B15 or UGT2B17 or UGT2B11 or UGT1A5 or UGT1A9 or UGT1A1 or UGT1A8 or UGT1A10 or UGT1A3 or UGT1A7 or UGT1A4
   Evidence: PMID 10933884

32. MAR02448
   12,13-epoxy-9-alkoxy-(10E)-octadecenoate + H+ <-> octanoate radical + trans-4,5-epoxy-(2E)-decenal  (cytosol)
   Evidence: PMID 11742529

33. MAR02449
   12,13-epoxy-9-alkoxy-(10E)-octadecenoate + H2O -> 9,10-12,13-diepoxy-octadecanoate + hydroxide  (cytosol)
   Evidence: PMID 11686005, 11408659

34. MAR02450
   9,10-12,13-diepoxy-octadecanoate + O2 -> 1-hydroperoxy-8-carboxyoctyl-3,4-epoxynon-(2E)-enyl-ether  (cytosol)
   Evidence: PMID 11686005, 11408659

35. MAR03830, EC 4.2.1.17
   9,10-12,13-diepoxy-octadecanoate -> 12,13-epoxy-9-alkoxy-(10E)-octadecenoate + H+  (cytosol)
   Evidence: PMID 11408659, 11686005